Organism: Mus musculus
Category: Metabolic
Propagated by homology from PW020196

## Description
A triglyceride (TG, triacylglycerol, TAG, or triacylglyceride) is an ester derived from glycerol and three fatty acids. Triglycerides are the main constituents of body fat in humans and other animals, as well as vegetable fat. They are also present in the blood to enable the bidirectional transference of adipose fat and blood glucose from the liver, and are a major component of human skin oils. (Wikipedia) De novo biosynthesis of triglycerides is also known as the phosphatidic acid pathway, and it is mainly associated with the liver and adipose tissue. All membrane-localized enzymes are coloured dark green in the image. First, dihydroxyacetone phosphate (or glycerone phosphate) from glycolysis is used by the cytosolic enzyme glycerol-3-phosphate dehydrogenase [NAD(+)] to synthesize sn-glycerol 3-phosphate. Second, the mitochondrial outer membrane enzyme glycerol-3-phosphate acyltransferase esterifies an acyl-group to the sn-1 position of sn-glycerol 3-phosphate to form 1-acyl-sn-glycerol 3-phosphate (lysophosphatidic acid or LPA). The next three steps are localized to the endoplasmic reticulum membrane. The enzyme 1-acyl-sn-glycerol-3-phosphate acyltransferase converts LPA into phosphatidic acid (1,2-diacyl-sn-glycerol 3-phosphate) by esterifying an acyl-group to the sn-2 position of the glycerol backbone. Next, magnesium-dependent phosphatidate phosphatase catalyzes the conversion of phosphatidic acid into diacylglycerol. Last, the enzyme diacylglycerol O-acyltransferase synthesizes triacylglycerol from diacylglycerol and a fatty acyl-CoA.

## Proteins
Glycerol-3-phosphate dehydrogenase [NAD(+)], cytoplasmic (Gpd1, P13707)

## Metabolites
Coenzyme A; DG(20:0/22:5(4Z,7Z,10Z,13Z,16Z)/0:0); Dihydroxyacetone phosphate; Eicosanoyl-CoA; Glycerol 3-phosphate; Hydrogen Ion; LysoPA(20:0/0:0); NAD; NADH; Osbondoyl-CoA; PA(20:0/22:5(4Z,7Z,10Z,13Z,16Z)); Palmitoleyl-CoA; Phosphate; TG(20:0/22:5(4Z,7Z,10Z,13Z,16Z)/16:1(9Z)); Water

## Reactions among these elements
1. Dihydroxyacetone phosphate + NADH => Glycerol 3-phosphate + NAD; enzyme: Glycerol-3-phosphate dehydrogenase [NAD(+)], cytoplasmic (Gpd1)
2. Eicosanoyl-CoA + Glycerol 3-phosphate => Coenzyme A + LysoPA(20:0/0:0); enzyme: Glycerol-3-phosphate acyltransferase (Gpam)
3. LysoPA(20:0/0:0) + Osbondoyl-CoA => Coenzyme A + PA(20:0/22:5(4Z,7Z,10Z,13Z,16Z)); enzyme: 1-Acyl-sn-glycerol-3-phosphate acyltransferase (Agpat2)
4. PA(20:0/22:5(4Z,7Z,10Z,13Z,16Z)) + Water => DG(20:0/22:5(4Z,7Z,10Z,13Z,16Z)/0:0) + Phosphate; enzyme: Phosphatidate phosphatase (Lpin1)
5. DG(20:0/22:5(4Z,7Z,10Z,13Z,16Z)/0:0) + Palmitoleyl-CoA => TG(20:0/22:5(4Z,7Z,10Z,13Z,16Z)/16:1(9Z)) + Coenzyme A; enzyme: Diacylglycerol O-acyltransferase

Pathway: De Novo Triacylglycerol Biosynthesis TG(20:0/22:5(4Z,7Z,10Z,13Z,16Z)/16:1(9Z)) (PW135423)